One subsystem of 1196159.3 (emmamglass/PATHGENN), a genome-scale metabolic model of Listeria monocytogenes serotype 4b str. 81-0558: 4 reactions and 1 gene.
The model file names no subsystems; reactions are grouped by the subsystem or pathway that their identifiers have in BiGG, VMH, KEGG or MetaCyc, so a group may be only a fragment of its pathway.
The model names genes by KEGG entries, such as lmog:BN389_20960. These are probably homologs, not this organism's own genes.

reaction | equation | compartment | EC | gene rule | PMID
Glycochenodeoxycholate amidohydrolase | Glycochenodeoxycholate + H2O ⇌ Chenodiol + Glycine | cytosol | 3.5.1.24 | lmog:BN389_20960 | -
Glycocholate amidohydrolase | Glycocholate + H2O ⇌ Cholate + Glycine | cytosol | 3.5.1.24 | lmog:BN389_20960 | -
Taurocholate amidohydrolase | Taurocholate + H2O ⇌ Taurine + Cholate | cytosol | 3.5.1.24 | lmog:BN389_20960 | -
chenodeoxycholoyltaurine amidohydrolase | Taurochenodeoxycholate + H2O ⇌ Taurine + Chenodiol | cytosol | 3.5.1.24, 3.5.1.74 | lmog:BN389_20960 | -

Subsystem: Primary bile acid biosynthesis